One subsystem of 1121102.3 (emmamglass/ProbioticsAndWomensHealth), a genome-scale metabolic model of Campylobacter ureolyticus DSM 20703: 12 reactions and 14 genes.
The model file names no subsystems; reactions are grouped by the subsystem or pathway that their identifiers have in BiGG, VMH, KEGG or MetaCyc, so a group may be only a fragment of its pathway.
The model names genes by KEGG entries, such as cure:CUREO_1210. These are probably homologs, not this organism's own genes.

1. N6-(L-1,3-Dicarboxypropyl)-L-Lysine:Nad+ Oxidoreductase (L-Lysine-Forming), EC 1.5.1.7
   Saccharopine + H2O + NAD <-> NADH + 2-Oxoglutarate + L-Lysine + H+  (cytosol)
   Genes: cure:CUREO_1210

2. N-Succinyl-L-2,6-Diaminoheptanedioate:2-Oxoglutarate Amino-Transferase, EC 2.6.1.17
   N-Succinyl-L-2,6-diaminopimelate + 2-Oxoglutarate <-> N-Succinyl-L-2-amino-6-oxopimelate + L-Glutamate  (cytosol)
   Genes: cure:CUREO_1023

3. Succinyl-Coa:2,3,4,5-Tetrahydropyridine-2,6-Dicarboxylate N-Succinyltransferase, EC 2.3.1.117
   tetrahydrodipicolinate + H2O + Succinyl-CoA <-> N-Succinyl-L-2-amino-6-oxopimelate + CoA  (cytosol)
   Genes: cure:CUREO_0569

4. Ll-Dap Aminotransferase, EC 2.6.1.83
   2-Oxoglutarate + LL-2,6-Diaminopimelate -> H2O + L-Glutamate + H+ + tetrahydrodipicolinate  (cytosol)
   Genes: tid:Thein_0755

5. (S)-2,3,4,5-tetrahydropyridine-2,6-dicarboxylate:NAD(P)+ oxidoreductase, EC 1.3.1.26
   NAD + tetrahydrodipicolinate <-> Dihydrodipicolinate + NADH + H+  (cytosol)
   Genes: cure:CUREO_1663

6. (S)-2,3,4,5-tetrahydropyridine-2,6-dicarboxylate:NAD(P)+ oxidoreductase, EC 1.3.1.26
   NADP + tetrahydrodipicolinate <-> NADPH + H+ + Dihydrodipicolinate  (cytosol)
   Genes: cure:CUREO_1663

7. N-Succinyl-LL-2,6-diaminoheptanedioate amidohydrolase, EC 3.5.1.18
   N-Succinyl-L-2,6-diaminopimelate + H2O <-> LL-2,6-Diaminopimelate + Succinate  (cytosol)
   Genes: cure:CUREO_0313

8. N6-Acetyl-LL-2,6-diaminoheptanedioate amidohydrolase, EC 3.5.1.47
   N-acetyl-LL-2,6-diaminopimelate + H2O <-> LL-2,6-Diaminopimelate + Acetate  (cytosol)
   Genes: roc:HF520_15070

9. DAPE, EC 5.1.1.7
   LL-2,6-Diaminopimelate <-> meso-2,6-Diaminopimelate  (cytosol)
   Genes: cure:CUREO_0072

10. DAP-decarboxylase, EC 4.1.1.20
   meso-2,6-Diaminopimelate + H+ -> L-Lysine + CO2  (cytosol)
   Genes: cure:CUREO_1464

11. Udp-N-Acetylmuramoyl-L-Alanyl-D-Glutamate:(L)-Meso-2,6-Diaminoheptanedioate Gamma-Ligase (Adp-Forming), EC 6.3.2.13
   UDP-N-acetylmuramoyl-L-alanyl-D-glutamate + ATP + meso-2,6-Diaminopimelate -> UDP-N-acetylmuramoyl-L-alanyl-D-gamma-glutamyl-meso-2-6-diaminopimelate + ADP + Phosphate + H+  (cytosol)
   Genes: cure:CUREO_0139

12. UDP-N-acetylmuramoyl-L-alanyl-D-glutamyl-meso-2,6-diaminopimeloyl-D-alanyl-D-alanine synthetase, EC 6.3.2.10, 6.3.2.15
   Ala-Ala + ATP + UDP-N-acetylmuramoyl-L-alanyl-D-gamma-glutamyl-meso-2-6-diaminopimelate <-> ADP + Phosphate + H+ + UDP-N-acetylmuramoyl-L-alanyl-D-glutamyl-6-carboxy-L-lysyl-D-alanyl- D-alanine  (cytosol)
   Genes: mmc:Mmcs_4665 or cure:CUREO_0881 or net:Neut_0907 or hmo:HM1_1592

Subsystem: Lysine biosynthesis